A KEGG organism pathway
Organism: Leclercia sp. J807 (Prokaryotes > Bacteria > Enterobacteria > Leclercia)
Derived from the reference map by orthology, which does not show that the pathway is active here.

[Reaction sequence 1]
(1) 3,4-Dihydroxyphenylacetate => 2-Hydroxy-5-carboxymethylmuconate semialdehyde. 3,4-Dihydroxyphenylacetate + Oxygen <=> 2-Hydroxy-5-carboxymethylmuconate semialdehyde (R03303, EC 1.13.11.15). Catalysed by 3,4-dihydroxyphenylacetate 2,3-dioxygenase: hpaD (GNG26_02805).
(2) 2-Hydroxy-5-carboxymethylmuconate semialdehyde => 5-Carboxymethyl-2-hydroxymuconate. 2-Hydroxy-5-carboxymethylmuconate semialdehyde + NAD+ + H2O <=> 5-Carboxymethyl-2-hydroxymuconate + NADH + H+ (R04418, EC 1.2.1.60). Catalysed by 5-carboxymethyl-2-hydroxymuconic-semialdehyde dehydrogenase: hpaE (GNG26_02810).
(3) 5-Carboxymethyl-2-hydroxymuconate <=> 5-Carboxy-2-oxohept-3-enedioate (R04379, EC 5.3.3.10). Catalysed by 5-carboxymethyl-2-hydroxymuconate isomerase: GNG26_02800.
(4) 5-Carboxy-2-oxohept-3-enedioate => 2-Hydroxyhepta-2,4-dienedioate. 5-Carboxy-2-oxohept-3-enedioate <=> 2-Hydroxyhepta-2,4-dienedioate + CO2 (R04380, EC 4.1.1.68). Catalysed by 5-oxopent-3-ene-1,2,5-tricarboxylate decarboxylase / 2-hydroxyhepta-2,4-diene-1,7-dioate isomerase: GNG26_02815.
(5) 2-Hydroxyhepta-2,4-dienedioate => 2-Oxohept-3-enedioate. 2-Oxohept-3-enedioate <=> 2-Hydroxyhepta-2,4-dienedioate (R04134, EC 5.3.3.-). Catalysed by 5-oxopent-3-ene-1,2,5-tricarboxylate decarboxylase / 2-hydroxyhepta-2,4-diene-1,7-dioate isomerase: GNG26_02815.

[Reaction sequence 2]
(1) Catechol => cis,cis-Muconate. Catechol + Oxygen <=> cis,cis-Muconate (R00817, EC 1.13.11.1). Catalysed by catechol 1,2-dioxygenase: catA (GNG26_13255).
(2) cis,cis-Muconate <=> (S)-5-Oxo-2,5-dihydrofuran-2-acetate (R06989, EC 5.5.1.1). Catalysed by muconate cycloisomerase: GNG26_13265.
(3) (S)-5-Oxo-2,5-dihydrofuran-2-acetate <=> 2-Oxo-2,3-dihydrofuran-5-acetate (R06990, EC 5.3.3.4). Catalysed by muconolactone D-isomerase: catC (GNG26_13260).
(4) 2-Oxo-2,3-dihydrofuran-5-acetate => 3-Oxoadipate. 2-Oxo-2,3-dihydrofuran-5-acetate + H2O <=> 3-Oxoadipate (R02991, EC 3.1.1.24). Catalysed by 3-oxoadipate enol-lactonase: pcaD (GNG26_13270).

[Further reactions]
* 2-Hydroxymuconate <=> gamma-Oxalocrotonate (R03966, EC 5.3.2.6). Catalysed by 4-oxalocrotonate tautomerase: pptA (GNG26_11480).
* Acetaldehyde => Acetyl-CoA. Acetaldehyde + CoA + NAD+ <=> Acetyl-CoA + NADH + H+ (R00228, EC 1.2.1.10). Catalysed by acetaldehyde dehydrogenase / alcohol dehydrogenase: adhE (GNG26_12965).
* 2-Hydroxy-5-methyl-cis,cis-muconate <=> 2-Oxo-5-methyl-cis-muconate (R05389, EC 5.3.2.6). Catalysed by 4-oxalocrotonate tautomerase: pptA.
* trans-Cinnamate => cis-3-(3-Carboxyethenyl)-3,5-cyclohexadiene-1,2-diol. trans-Cinnamate + Oxygen + NADH + H+ <=> cis-3-(3-Carboxyethenyl)-3,5-cyclohexadiene-1,2-diol + NAD+ (R06783, EC 1.14.12.19). Catalysed by 3-phenylpropionate/trans-cinnamate dioxygenase ferredoxin reductase component: GNG26_18335.
* 4-Methylcatechol => 3-Methyl-cis,cis-hexadienedioate. 4-Methylcatechol + Oxygen <=> 3-Methyl-cis,cis-hexadienedioate (R05299, EC 1.13.11.1). Catalysed by catechol 1,2-dioxygenase: catA.
* 3-Methyl-cis,cis-hexadienedioate <=> 3-Methylmuconolactone (R09229, EC 5.5.1.1). Catalysed by muconate cycloisomerase: GNG26_13265.
* 2-Carboxy-2,5-dihydro-5-oxofuran-2-acetate => 2-Oxo-2,3-dihydrofuran-5-acetate. 2-Carboxy-2,5-dihydro-5-oxofuran-2-acetate <=> 2-Oxo-2,3-dihydrofuran-5-acetate + CO2 (R03470, EC 4.1.1.44). Catalysed by 4-carboxymuconolactone decarboxylase: GNG26_07845.
* Phenol => 4-Hydroxybenzoate. 4-Hydroxybenzoate <=> Phenol + CO2 (R01238, EC 4.1.1.61). Catalysed by flavin prenyltransferase: GNG26_15765, GNG26_17600; vanillate/4-hydroxybenzoate decarboxylase subunit D: GNG26_17590.
* 4-Hydroxyphenylacetate => 3,4-Dihydroxyphenylacetate. 4-Hydroxyphenylacetate + Oxygen + NADH + H+ <=> 3,4-Dihydroxyphenylacetate + NAD+ + H2O (R02698, EC 1.14.14.9). Catalysed by 4-hydroxyphenylacetate 3-monooxygenase: hpaB (GNG26_02765); flavin reductase (NADH): GNG26_02760.
* Phenylpropanoate => cis-3-(Carboxy-ethyl)-3,5-cyclo-hexadiene-1,2-diol. Phenylpropanoate + Oxygen + NADH + H+ <=> cis-3-(Carboxy-ethyl)-3,5-cyclo-hexadiene-1,2-diol + NAD+ (R06782, EC 1.14.12.19). Catalysed by 3-phenylpropionate/trans-cinnamate dioxygenase ferredoxin reductase component: GNG26_18335.
* 1-Hydroxymethylnaphthalene => 1-Naphthaldehyde. 1-Hydroxymethylnaphthalene + NAD+ <=> 1-Naphthaldehyde + NADH + H+ (R06917, EC 1.1.1.1). Catalysed by S-(hydroxymethyl)glutathione dehydrogenase / alcohol dehydrogenase: GNG26_11865; acetaldehyde dehydrogenase / alcohol dehydrogenase: adhE; alcohol dehydrogenase, propanol-preferring: adhP (GNG26_11235); alcohol dehydrogenase: fucO (GNG26_21985).
* (2-Naphthyl)methanol => 2-Naphthaldehyde. (2-Naphthyl)methanol + NAD+ <=> 2-Naphthaldehyde + NADH + H+ (R06927, EC 1.1.1.1). Catalysed by S-(hydroxymethyl)glutathione dehydrogenase / alcohol dehydrogenase: GNG26_11865; acetaldehyde dehydrogenase / alcohol dehydrogenase: adhE; alcohol dehydrogenase, propanol-preferring: adhP; alcohol dehydrogenase: fucO.

Name of this pathway: Degradation of aromatic compounds - Leclercia sp. J807
KEGG pathway lea01220
Class: Pathway map

[Modules complete in this genome]
* Homoprotocatechuate degradation, homoprotocatechuate => 2-oxohept-3-enedioate (M00533)
* Catechol ortho-cleavage, catechol => 3-oxoadipate (M00568)
